Transport, lysosomal in Homo sapiens
Subsystem of HepG2model (SysBioChalmers/EnzymeConstrained_humanModels), a genome-scale metabolic model of Homo sapiens. It holds 69 reactions and 14 genes.

1. HMR_0791
   D-galactosyl-N-acylsphingosine [cytosol] ⇌ D-galactosyl-N-acylsphingosine [lysosome]

2. HMR 0831 (HMR_0831)
   GM1 [cytosol] ⇌ GM1 [lysosome]

3. HMR_0929
   PAPS [cytosol] ⇌ PAPS [lysosome]

4. HMR_1917
   cholesterol [cytosol] ⇌ cholesterol [lysosome]
   Genes: HDLBP or NPC1

5. HMR_3987
   chitobiose [extracellular] → chitobiose [lysosome]

6. HMR_4907
   ADP [lysosome] + ATP [cytosol] → ADP [cytosol] + ATP [lysosome]

7. HMR_5047
   Pi [lysosome] → Pi [cytosol]
   Genes: SLC25A19

8. HMR_5048
   arginine [lysosome] → arginine [cytosol]
   Genes: SLC36A1

9. HMR_5049
   asparagine [lysosome] → asparagine [cytosol]
   Genes: SLC36A1

10. HMR_5050
   aspartate [lysosome] → aspartate [cytosol]
   Genes: SLC36A1

11. HMR_5051
   cysteine [lysosome] → cysteine [cytosol]
   Genes: SLC36A1

12. HMR_5052
   glutamine [lysosome] → glutamine [cytosol]
   Genes: SLC36A1

13. HMR_5053
   glycine [lysosome] → glycine [cytosol]
   Genes: SLC36A1

14. HMR_5054
   histidine [lysosome] → histidine [cytosol]
   Genes: SLC36A1

15. HMR_5055
   leucine [lysosome] → leucine [cytosol]
   Genes: SLC36A1

16. HMR_5056
   lysine [lysosome] → lysine [cytosol]
   Genes: SLC36A1

17. HMR_5057
   methionine [lysosome] → methionine [cytosol]
   Genes: SLC36A1

18. HMR_5058
   phenylalanine [lysosome] → phenylalanine [cytosol]
   Genes: SLC36A1

19. HMR_5059
   proline [lysosome] → proline [cytosol]
   Genes: SLC36A1

20. HMR_5060
   serine [lysosome] → serine [cytosol]
   Genes: SLC36A1

21. HMR_5061
   tryptophan [lysosome] → tryptophan [cytosol]
   Genes: SLC36A1

22. HMR_5062
   tyrosine [lysosome] → tyrosine [cytosol]
   Genes: SLC36A1

23. HMR_5063
   valine [lysosome] → valine [cytosol]
   Genes: SLC36A1

24. HMR_5064
   alanine [lysosome] → alanine [cytosol]
   Genes: SLC36A1

25. HMR_5065
   isoleucine [lysosome] → isoleucine [cytosol]
   Genes: SLC36A1

26. HMR_5066
   threonine [lysosome] → threonine [cytosol]
   Genes: SLC36A1

27. HMR_5067
   glutamate [lysosome] → glutamate [cytosol]
   Genes: SLC36A1

28. HMR_5197
   albumin [extracellular] → albumin [lysosome]

29. HMR_5224
   STAR [cytosol] → STAR [lysosome]

30. HMR_5226
   GM2A [cytosol] → GM2A [lysosome]

31. HMR_5228
   apocytochrome-C [cytosol] → apocytochrome-C [lysosome]

32. HMR_7196
   H+ [cytosol] + N-acetylneuraminate [cytosol] ⇌ H+ [lysosome] + N-acetylneuraminate [lysosome]
   Genes: SLC17A5

33. HMR_7224
   heparan sulfate proteoglycan [extracellular] → heparan sulfate proteoglycan [lysosome]

34. HMR_7374
   keratan sulfate I [extracellular] → keratan sulfate I [lysosome]

35. HMR_7430
   mannose [lysosome] → mannose [cytosol]

36. HMR_7454
   keratan sulfate II (core 2-linked) [extracellular] → keratan sulfate II (core 2-linked) [lysosome]

37. HMR_7483
   keratan sulfate II (core 4-linked) [extracellular] → keratan sulfate II (core 4-linked) [lysosome]

38. HMR_7500
   chondroitin sulfate A (GalNAc4S-GlcA) proteoglycan [extracellular] → chondroitin sulfate A (GalNAc4S-GlcA) proteoglycan [lysosome]

39. HMR_7512
   chondroitin sulfate B - dermatan sulfate (IdoA2S-GalNAc4S) proteoglycan [extracellular] → chondroitin sulfate B - dermatan sulfate (IdoA2S-GalNAc4S) proteoglycan [lysosome]

40. HMR_7524
   chondroitin sulfate C (GalNAc6S-GlcA) proteoglycan [extracellular] → chondroitin sulfate C (GalNAc6S-GlcA) proteoglycan [lysosome]

41. HMR_7540
   chondroitin sulfate D (GlcNAc6S-GlcA2S) proteoglycan [extracellular] → chondroitin sulfate D (GlcNAc6S-GlcA2S) proteoglycan [lysosome]

42. HMR_7556
   chondroitin sulfate E (GalNAc4,6diS-GlcA) proteoglycan [extracellular] → chondroitin sulfate E (GalNAc4,6diS-GlcA) proteoglycan [lysosome]

43. HMR_7570
   hyaluronate [extracellular] → hyaluronate [lysosome]

44. HMR_7581
   PA6 [extracellular] → PA6 [lysosome]

45. HMR_7584
   n2m2nmasn [extracellular] → n2m2nmasn [lysosome]

46. HMR 7711 (HMR_7711)
   AMP [cytosol] ⇌ AMP [lysosome]

47. HMR_7714
   adenosine [cytosol] ⇌ adenosine [lysosome]
   Genes: SLC29A3

48. HMR 7715 (HMR_7715)
   UMP [cytosol] ⇌ UMP [lysosome]

49. HMR_7718
   uridine [cytosol] ⇌ uridine [lysosome]
   Genes: SLC29A3

50. HMR 7720 (HMR_7720)
   CMP [cytosol] ⇌ CMP [lysosome]

51. HMR_7722
   cytidine [cytosol] ⇌ cytidine [lysosome]
   Genes: SLC29A3

52. HMR 7724 (HMR_7724)
   dTMP [cytosol] ⇌ dTMP [lysosome]

53. HMR_7726
   thymidine [cytosol] ⇌ thymidine [lysosome]
   Genes: SLC29A3

54. HMR 7727 (HMR_7727)
   GMP [cytosol] ⇌ GMP [lysosome]

55. HMR_7729
   guanosine [cytosol] ⇌ guanosine [lysosome]
   Genes: SLC29A3

56. HMR_7730
   CoA [cytosol] ⇌ CoA [lysosome]

57. HMR_7762
   H2O2 [cytosol] ⇌ H2O2 [lysosome]

58. HMR_7799
   ATP [cytosol] + 4 H+ [cytosol] + H2O [cytosol] → ADP [cytosol] + 4 H+ [lysosome] + Pi [cytosol]
   Genes: ATP6V0A1 or ATP6V1H or ATP6AP1 or TCIRG1 or ATP6V0B or ATP6V0D1 or ATP6V0A2 or ATP6V0C

59. HMR_7924
   10-formyl-THF-glu(7) [cytosol] → 10-formyl-THF-glu(7) [lysosome]

60. HMR_8125
   heptaglutamyl-folate(DHF) [cytosol] → heptaglutamyl-folate(DHF) [lysosome]

61. HMR_8127
   heptaglutamyl-folate(THF) [cytosol] → heptaglutamyl-folate(THF) [lysosome]

62. HMR_8200
   alpha-GalNAc-globoside [cytosol] ⇌ alpha-GalNAc-globoside [lysosome]

63. HMR_8208
   sulfatide galactocerebroside [cytosol] ⇌ sulfatide galactocerebroside [lysosome]

64. HMR_8216
   digalactosylceramide [cytosol] ⇌ digalactosylceramide [lysosome]

65. HMR 8590 (HMR_8590)
   maltotriose [cytosol] ⇌ maltotriose [lysosome]

66. HMR_8753
   methanol [cytosol] ⇌ methanol [lysosome]

67. HMR_8858
   UDP [cytosol] ⇌ UDP [lysosome]

68. HMR_8887
   glucuronate [cytosol] + H+ [cytosol] ⇌ glucuronate [lysosome] + H+ [lysosome]
   Genes: SLC17A5

69. HMR_8908
   H+ [cytosol] + L-iduronic acid [cytosol] ⇌ H+ [lysosome] + L-iduronic acid [lysosome]
   Genes: SLC17A5